De Novo Triacylglycerol Biosynthesis TG(19:0/21:0/i-12:0) (SMP0101630, PW102670)

Organism: Mus musculus
Category: Metabolic
Propagated by homology from PW034320

Summary:
A triglyceride (TG, triacylglycerol, TAG, or triacylglyceride) is an ester derived from glycerol and three fatty acids. Triglycerides are the main constituents of body fat in humans and other animals, as well as vegetable fat. They are also present in the blood to enable the bidirectional transference of adipose fat and blood glucose from the liver, and are a major component of human skin oils (Wikipedia). De novo biosynthesis of triglycerides is also known as the phosphatidic acid pathway, and it is mainly associated with the liver and adipose tissue. All membrane-localized enzymes are coloured dark green in the image. First, dihydroxyacetone phosphate (or glycerone phosphate) from glycolysis is used by the cytosolic enzyme glycerol-3-phosphate dehydrogenase [NAD(+)] to synthesize sn-glycerol 3-phosphate. Second, the mitochondrial outer membrane enzyme glycerol-3-phosphate acyltransferase esterifies an acyl-group to the sn-1 position of sn-glycerol 3-phosphate to form 1-acyl-sn-glycerol 3-phosphate (lysophosphatidic acid or LPA). The next three steps are localized to the endoplasmic reticulum membrane. The enzyme 1-acyl-sn-glycerol-3-phosphate acyltransferase converts LPA into phosphatidic acid (1,2-diacyl-sn-glycerol 3-phosphate) by esterifying an acyl-group to the sn-2 position of the glycerol backbone. Next, magnesium-dependent phosphatidate phosphatase catalyzes the conversion of phosphatidic acid into diacylglycerol. Last, the enzyme diacylglycerol O-acyltransferase synthesizes triacylglycerol from diacylglycerol and a fatty acyl-CoA.

Reactions and transport:
1. NADH + Dihydroxyacetone phosphate + Hydrogen Ion => NAD + Glycerol 3-phosphate; enzyme: Glycerol-3-phosphate dehydrogenase [NAD(+)], cytoplasmic (Gpd1)
2. Nonadecanoyl-CoA + Glycerol 3-phosphate => Coenzyme A + LPA(19:0/0:0); enzyme: Glycerol-3-phosphate acyltransferase 1, mitochondrial (Gpam)
3. Transport: LPA(19:0/0:0) [Mitochondrial Outer Membrane] => LPA(19:0/0:0) [Endoplasmic Reticulum Membrane]
4. Heneicosanoyl-CoA + LPA(19:0/0:0) => Coenzyme A + PA(19:0/21:0); enzyme: 1-acyl-sn-glycerol-3-phosphate acyltransferase beta (Agpat2)
5. Water + PA(19:0/21:0) => DG(19:0/21:0/0:0) + Phosphate; enzyme: Phosphatidate phosphatase LPIN1 (Lpin1)
6. DG(19:0/21:0/0:0) + Isododecanoyl-CoA => Coenzyme A + TG(19:0/21:0/i-12:0); enzyme: Diacylglycerol O-acyltransferase 1 (Dgat1)

Linked pathways:
Glycolysis via Dihydroxyacetone phosphate

Proteins:
Diacylglycerol O-acyltransferase 1 (Dgat1, Q9Z2A7); Glycerol-3-phosphate acyltransferase 1, mitochondrial (Gpam, Q61586); Phosphatidate phosphatase LPIN1 (Lpin1, Q91ZP3); 1-acyl-sn-glycerol-3-phosphate acyltransferase beta (Agpat2, Q8K3K7); Glycerol-3-phosphate dehydrogenase [NAD(+)], cytoplasmic (Gpd1, P13707)

Metabolites:
Coenzyme A; DG(19:0/21:0/0:0); Dihydroxyacetone phosphate; Glycerol 3-phosphate; Heneicosanoyl-CoA; Hydrogen Ion; Isododecanoyl-CoA; LPA(19:0/0:0); NAD; NADH; Nonadecanoyl-CoA; PA(19:0/21:0); Phosphate; TG(19:0/21:0/i-12:0); Water

References:
PMID 8944226